Purine metabolism in Spirodela polyrhiza
Subsystem of Spirodela_polyrhiza_SEED_model (dengxiao01/model_contorl), a genome-scale metabolic model of Spirodela polyrhiza. It holds 46 reactions and 29 genes.
The model file names no subsystems; reactions are grouped by the subsystem or pathway that their identifiers have in BiGG, VMH, KEGG or MetaCyc, so a group may be only a fragment of its pathway.

1. ATP:AMP phosphotransferase, EC 2.7.4.3
   ATP + AMP + H+ ⇌ 2 ADP  (cytosol_0)
   Genes: Spipo13G0019400 or Spipo11G0043200 or Spipo7G0050400 or Spipo17G0030000

2. ATP:AMP phosphotransferase, EC 2.7.4.3
   ATP + AMP + H+ ⇌ 2 ADP  (stroma_0)
   Genes: Spipo13G0019400 or Spipo11G0043200 or Spipo7G0050400 or Spipo17G0030000

3. ATP:AMP phosphotransferase, EC 2.7.4.3
   ATP + AMP + H+ ⇌ 2 ADP  (mitochondria_0)
   Genes: Spipo13G0019400 or Spipo11G0043200 or Spipo7G0050400 or Spipo17G0030000

4. ATP:AMP phosphotransferase, EC 2.7.4.3
   ATP + AMP + H+ ⇌ 2 ADP  (nucleus_0)
   Genes: Spipo13G0019400 or Spipo11G0043200 or Spipo7G0050400 or Spipo17G0030000

5. Urea amidohydrolase, EC 3.5.1.5
   H2O + 2 H+ + Urea → CO2 + 2 NH3  (cytosol_0)
   Genes: Spipo4G0066700

6. ATP:adenosine 5'-phosphotransferase, EC 2.7.1.20, 2.7.1.74
   ATP + Adenosine → ADP + AMP + H+  (cytosol_0)
   Genes: Spipo11G0025600

7. ATP GDP phosphotransferase, EC 2.7.4.6
   ATP + GDP ⇌ ADP + GTP  (cytosol_0)
   Genes: Spipo20G0004100 or Spipo14G0027900 or Spipo0G0163900

8. ATP GDP phosphotransferase d0, EC 2.7.4.6
   ATP + GDP ⇌ ADP + GTP  (stroma_0)
   Genes: Spipo20G0004100 or Spipo14G0027900 or Spipo0G0163900

9. ATP GDP phosphotransferase m0, EC 2.7.4.6
   ATP + GDP ⇌ ADP + GTP  (mitochondria_0)
   Genes: Spipo20G0004100 or Spipo14G0027900 or Spipo0G0163900

10. ATP GDP phosphotransferase n0, EC 2.7.4.6
   ATP + GDP ⇌ ADP + GTP  (nucleus_0)
   Genes: Spipo20G0004100 or Spipo14G0027900 or Spipo0G0163900

11. ATP GDP phosphotransferase x0, EC 2.7.4.6
   ATP + GDP ⇌ ADP + GTP  (peroxisome_0)
   Genes: Spipo20G0004100 or Spipo14G0027900 or Spipo0G0163900

12. 5 phosphoribosylamine diphosphate phospho alpha D ribosyltransferase glutamate amidating d0, EC 2.4.2.14
   H2O + L-Glutamine + PRPP → PPi + L-Glutamate + H+ + 5-Phosphoribosylamine  (stroma_0)
   Genes: Spipo4G0061300

13. 5-Phospho-D-ribosylamine:glycine ligase (ADP-forming), EC 6.3.4.13
   ATP + Glycine + 5-Phosphoribosylamine → ADP + Phosphate + H+ + GAR  (stroma_0)
   Genes: Spipo4G0073700

14. 10 Formyltetrahydrofolate 5 phosphoribosylglycinamide formyltransferase d0, EC 2.1.2.2
   10-Formyltetrahydrofolate + GAR → H+ + Tetrahydrofolate + N-Formyl-GAR  (stroma_0)
   Genes: unknown gene

15. 5 Phosphoribosylformylglycinamide L glutamine amido ligase ADP forming d0, EC 6.3.5.3
   H2O + ATP + L-Glutamine + N-Formyl-GAR → ADP + Phosphate + L-Glutamate + H+ + 5'-Phosphoribosylformylglycinamidine  (stroma_0)
   Genes: Spipo30G0013400 or Spipo30G0013400

16. 2 Formamido N1 5 phosphoribosylacetamidine cyclo ligase ADP forming d0, EC 6.3.3.1
   ATP + 5'-Phosphoribosylformylglycinamidine → ADP + Phosphate + H+ + AIR  (stroma_0)
   Genes: Spipo9G0008500

17. 1-(5-Phospho-D-ribosyl)-5-amino-4-imidazolecarboxylate carboxy-lyase, EC 4.1.1.21
   H+ + 5'-Phosphoribosyl-4-carboxy-5-aminoimidazole ⇌ CO2 + AIR  (stroma_0)
   Genes: Spipo21G0035900 or Spipo21G0035900

18. IMP 1,2-hydrolase (decyclizing), EC 2.1.2.3, 3.5.4.10
   H2O + IMP ⇌ FAICAR  (stroma_0)
   Genes: Spipo9G0025000

19. IMP:NAD+ oxidoreductase, EC 1.1.1.205
   H2O + NAD + IMP ⇌ NADH + H+ + XMP  (cytosol_0)
   Genes: Spipo11G0047500

20. Xanthosine-5'-phosphate:L-glutamine amido-ligase (AMP-forming), EC 6.3.5.2
   H2O + ATP + L-Glutamine + XMP → PPi + AMP + L-Glutamate + 3 H+ + GMP  (cytosol_0)
   Genes: Spipo17G0042300

21. ATP GMP phosphotransferase, EC 2.7.4.8
   ATP + H+ + GMP ⇌ ADP + GDP  (cytosol_0)
   Genes: unknown gene

22. IMP:L-aspartate ligase (GDP-forming), EC 6.3.4.4
   GTP + L-Aspartate + IMP → Phosphate + GDP + 2 H+ + Adenylosuccinate  (stroma_0)
   Genes: Spipo9G0012700

23. N6 1 2 dicarboxyethylAMP AMP lyase fumarate forming d0, EC 4.3.2.2
   Adenylosuccinate ⇌ AMP + Fumarate  (stroma_0)
   Genes: Spipo0G0001700

24. 1 5 Phosphoribosyl 5 amino 4 N succinocarboxamide imidazole AMP lyase d0, EC 4.3.2.2
   SAICAR ⇌ H+ + Fumarate + AICAR  (stroma_0)
   Genes: Spipo0G0001700

25. 10 Formyltetrahydrofolate 5 phosphoribosyl 5 amino 4 imidazolecarboxamide formyltransferase d0, EC 2.1.2.3
   10-Formyltetrahydrofolate + AICAR → Tetrahydrofolate + FAICAR  (stroma_0)
   Genes: Spipo9G0025000

26. ATP dADP phosphotransferase, EC 2.7.4.6
   ATP + dADP ⇌ ADP + dATP  (cytosol_0)
   Genes: Spipo20G0004100 or Spipo14G0027900 or Spipo0G0163900

27. ATP dADP phosphotransferase d0, EC 2.7.4.6
   ATP + dADP ⇌ ADP + dATP  (stroma_0)
   Genes: Spipo20G0004100 or Spipo14G0027900 or Spipo0G0163900

28. ATP dADP phosphotransferase m0, EC 2.7.4.6
   ATP + dADP ⇌ ADP + dATP  (mitochondria_0)
   Genes: Spipo20G0004100 or Spipo14G0027900 or Spipo0G0163900

29. ATP dADP phosphotransferase n0, EC 2.7.4.6
   ATP + dADP ⇌ ADP + dATP  (nucleus_0)
   Genes: Spipo20G0004100 or Spipo14G0027900 or Spipo0G0163900

30. ATP dADP phosphotransferase x0, EC 2.7.4.6
   ATP + dADP ⇌ ADP + dATP  (peroxisome_0)
   Genes: Spipo20G0004100 or Spipo14G0027900 or Spipo0G0163900

31. ATP dGDP phosphotransferase, EC 2.7.4.6
   ATP + dGDP ⇌ ADP + dGTP  (cytosol_0)
   Genes: Spipo20G0004100 or Spipo14G0027900 or Spipo0G0163900

32. ATP dGDP phosphotransferase d0, EC 2.7.4.6
   ATP + dGDP ⇌ ADP + dGTP  (stroma_0)
   Genes: Spipo20G0004100 or Spipo14G0027900 or Spipo0G0163900

33. ATP dGDP phosphotransferase m0, EC 2.7.4.6
   ATP + dGDP ⇌ ADP + dGTP  (mitochondria_0)
   Genes: Spipo20G0004100 or Spipo14G0027900 or Spipo0G0163900

34. ATP dGDP phosphotransferase n0, EC 2.7.4.6
   ATP + dGDP ⇌ ADP + dGTP  (nucleus_0)
   Genes: Spipo20G0004100 or Spipo14G0027900 or Spipo0G0163900

35. ATP dGDP phosphotransferase x0, EC 2.7.4.6
   ATP + dGDP ⇌ ADP + dGTP  (peroxisome_0)
   Genes: Spipo20G0004100 or Spipo14G0027900 or Spipo0G0163900

36. 5 Phosphoribosylformylglycinamide L glutamine amido ligase ADP forming m0, EC 6.3.5.3
   H2O + ATP + L-Glutamine + N-Formyl-GAR → ADP + Phosphate + L-Glutamate + H+ + 5'-Phosphoribosylformylglycinamidine  (mitochondria_0)
   Genes: Spipo30G0013400 or Spipo30G0013400

37. 1 5 Phosphoribosyl 5 amino 4 carboxyimidazole L aspartate ligase ADP forming d0, EC 6.3.2.6
   ATP + L-Aspartate + 5'-Phosphoribosyl-4-carboxy-5-aminoimidazole → ADP + Phosphate + H+ + SAICAR  (stroma_0)
   Genes: Spipo4G0013700

38. Guanosine ribohydrolase, EC 3.2.2.1
   H2O + Guanosine ⇌ Guanine + beta-D-Ribofuranose  (cytosol_0)
   Genes: unknown gene

39. GMP diphosphate 5 phospho alpha D ribosyltransferase, EC 2.4.2.22, 2.4.2.7, 2.4.2.8
   PRPP + Guanine → PPi + H+ + GMP  (cytosol_0)
   Genes: Spipo14G0006300

40. N ribosyladenine ribohydrolase, EC 3.2.2.1, 3.2.2.7
   H2O + Adenosine ⇌ Adenine + beta-D-Ribofuranose  (cytosol_0)
   Genes: Spipo0G0006200 or Spipo3G0045700

41. AMP diphosphate phospho D ribosyltransferase, EC 2.4.2.7, 2.4.2.8
   PRPP + Adenine → PPi + AMP + H+  (cytosol_0)
   Genes: Spipo1G0085700 or Spipo2G0097700 or Spipo10G0051400

42. sulfate adenylyltransferase, EC 2.7.7.4
   ATP + Sulfate → PPi + APS  (cytosol_0)
   Genes: Spipo2G0019200 or Spipo1G0062600 or Spipo9G0001800

43. ATP:adenylylsulfate 3'-phosphotransferase, EC 2.7.1.25
   ATP + APS → ADP + 3-phosphoadenylylsulfate + H+  (cytosol_0)
   Genes: unknown gene

44. sulfate adenylyltransferase d0, EC 2.7.7.4
   ATP + Sulfate → PPi + APS  (stroma_0)
   Genes: Spipo2G0019200 or Spipo1G0062600 or Spipo9G0001800

45. ATP:adenylylsulfate 3'-phosphotransferase, EC 2.7.1.25
   ATP + APS → ADP + 3-phosphoadenylylsulfate + H+  (stroma_0)
   Genes: unknown gene

46. sulfate adenylyltransferase n0, EC 2.7.7.4
   ATP + Sulfate → PPi + APS  (nucleus_0)
   Genes: Spipo2G0019200 or Spipo1G0062600 or Spipo9G0001800